One carbon pool by folate in an organism or community that the file does not name
Subsystem of SRR9205675.asm1 (Gibbons-Lab/2021_microbiome_course_data), a genome-scale metabolic model of an organism or community that the file does not name. It holds 3 reactions and 4 genes.
The model file names no subsystems; reactions are grouped by the subsystem or pathway that their identifiers have in BiGG, VMH, KEGG or MetaCyc, so a group may be only a fragment of its pathway.

- 7,8-Dihydrofolate + H+ + Nicotinamide adenine dinucleotide - reduced → Nicotinamide adenine dinucleotide + 5,6,7,8-Tetrahydrofolate in the cytosol. Dihydrofolate reductase (NAD+) (EC 1.5.1.3), encoded by k141_109_17.
- S Aminomethyldihydrolipoylprotein CH6NS2X + 5,6,7,8-Tetrahydrofolate → Dihydrolipolprotein H2S2X + 5,10-Methylenetetrahydrofolate + Ammonium in the cytosol. Glycine cleavage complex (EC 2.1.2.10), encoded by k141_74_18 or (k141_41_36 and k141_74_18).
- N1-(5-Phospho-D-ribosyl)glycinamide + H2O + 5,10-Methenyltetrahydrofolate → N2-Formyl-N1-(5-phospho-D-ribosyl)glycinamide + 2 H+ + 5,6,7,8-Tetrahydrofolate in the cytosol. FGFT_1, encoded by k141_86_27.